Pathway: Thiamine metabolism - Hyphomicrobium denitrificans 1NES1
KEGG pathway hdt00730
Organism: Hyphomicrobium denitrificans 1NES1 (Prokaryotes > Bacteria > Alphaproteobacteria > Hyphomicrobium)
The steps and any description are KEGG's general ones. This genome's genes are matched to them by orthology.
Only part of this genome's gene assignments is listed here.
Class: Metabolism > Metabolism of cofactors and vitamins

Thiamine biosynthesis, prokaryotes, AIR (+ DXP/glycine) => TMP/TPP (module M00895, partly present)
1. Sulfur-carrier protein => Adenylyl-[sulfur-carrier protein]. Reaction R07459.
2. Adenylyl-[sulfur-carrier protein] => Thiocarboxy-[sulfur-carrier protein]. Reaction R07461.
3. New starting compound: Glycine => Iminoglycine. Glycine + Oxygen <=> Iminoglycine + Hydrogen peroxide (R07463, EC 1.4.3.19). Catalysed by glycine oxidase: HYPDE_36948.
4. 1-Deoxy-D-xylulose 5-phosphate + Iminoglycine + Thiocarboxy-[sulfur-carrier protein] => 2-[(2R,5Z)-2-Carboxy-4-methylthiazol-5(2H)-ylidene]ethyl phosphate. 1-Deoxy-D-xylulose 5-phosphate + Iminoglycine + Thiocarboxy-[sulfur-carrier protein] <=> 2-[(2R,5Z)-2-Carboxy-4-methylthiazol-5(2H)-ylidene]ethyl phosphate + Sulfur-carrier protein + 2 H2O (R10247, EC 2.8.1.10). Catalysed by thiazole synthase: thiG (HYPDE_36933).
5. 2-[(2R,5Z)-2-Carboxy-4-methylthiazol-5(2H)-ylidene]ethyl phosphate => 2-(2-Carboxy-4-methylthiazol-5-yl)ethyl phosphate. Reaction R09977.
6. New starting compound: Aminoimidazole ribotide => 4-Amino-2-methyl-5-(phosphooxymethyl)pyrimidine. Aminoimidazole ribotide + S-Adenosyl-L-methionine <=> 4-Amino-2-methyl-5-(phosphooxymethyl)pyrimidine + 5'-Deoxyadenosine + L-Methionine + Formate + CO (R03472, EC 4.1.99.17). Catalysed by phosphomethylpyrimidine synthase: HYPDE_35498.
7. 4-Amino-2-methyl-5-(phosphooxymethyl)pyrimidine => 4-Amino-5-hydroxymethyl-2-methylpyrimidine diphosphate. ATP + 4-Amino-2-methyl-5-(phosphooxymethyl)pyrimidine <=> ADP + 4-Amino-5-hydroxymethyl-2-methylpyrimidine diphosphate (R04509, EC 2.7.4.7). Catalysed by hydroxymethylpyrimidine/phosphomethylpyrimidine kinase: HYPDE_30008.
8. 4-Amino-5-hydroxymethyl-2-methylpyrimidine diphosphate + 2-(2-Carboxy-4-methylthiazol-5-yl)ethyl phosphate => Thiamin monophosphate. 4-Amino-5-hydroxymethyl-2-methylpyrimidine diphosphate + 2-(2-Carboxy-4-methylthiazol-5-yl)ethyl phosphate <=> Thiamin monophosphate + Diphosphate + CO2 (R10712, EC 2.5.1.3). Catalysed by thiamine-phosphate pyrophosphorylase: HYPDE_35838, thiE (HYPDE_36928).
9. Thiamin monophosphate => Thiamin diphosphate. ATP + Thiamin monophosphate <=> ADP + Thiamin diphosphate (R00617, EC 2.7.4.16). Catalysed by thiamine-monophosphate kinase: HYPDE_32973.

Thiamine salvage pathway, HMP/HET => TMP (module M00899, partly present)
1. 5-(2-Hydroxyethyl)-4-methylthiazole => 4-Methyl-5-(2-phosphooxyethyl)thiazole. Reaction R04448.
2. New starting compound: 4-Amino-5-hydroxymethyl-2-methylpyrimidine => 4-Amino-2-methyl-5-(phosphooxymethyl)pyrimidine. ATP + 4-Amino-5-hydroxymethyl-2-methylpyrimidine <=> ADP + 4-Amino-2-methyl-5-(phosphooxymethyl)pyrimidine (R03471, EC 2.7.1.49). Catalysed by hydroxymethylpyrimidine/phosphomethylpyrimidine kinase: HYPDE_30008.
3. 4-Amino-2-methyl-5-(phosphooxymethyl)pyrimidine => 4-Amino-5-hydroxymethyl-2-methylpyrimidine diphosphate. Reaction R04509 (HYPDE_30008), as in step 7 of module M00895.
4. 4-Amino-5-hydroxymethyl-2-methylpyrimidine diphosphate + 4-Methyl-5-(2-phosphooxyethyl)thiazole => Thiamin monophosphate. 4-Amino-5-hydroxymethyl-2-methylpyrimidine diphosphate + 4-Methyl-5-(2-phosphooxyethyl)thiazole <=> Diphosphate + Thiamin monophosphate (R03223, EC 2.5.1.3). Catalysed by thiamine-phosphate pyrophosphorylase: HYPDE_35838, thiE.

Further reactions
- Thiamin monophosphate => Thiamine. Thiamin monophosphate + H2O <=> Thiamine + Orthophosphate (R02135, EC 3.1.3.100). Catalysed by ribosome biogenesis GTPase / thiamine phosphate phosphatase: HYPDE_34698.
- Thiamin diphosphate => Thiamin monophosphate. Thiamin diphosphate + H2O <=> Thiamin monophosphate + Orthophosphate (R00615, EC 3.6.1.-). Catalysed by ribosome biogenesis GTPase / thiamine phosphate phosphatase: HYPDE_34698.
- Thiamin diphosphate => Thiamin triphosphate. Thiamin diphosphate + ADP <=> Thiamin triphosphate + AMP (R11319, EC 2.7.4.3). Catalysed by adenylate kinase: adk (HYPDE_32553).
- D-Glyceraldehyde 3-phosphate + Pyruvate => 1-Deoxy-D-xylulose 5-phosphate. Pyruvate + D-Glyceraldehyde 3-phosphate <=> 1-Deoxy-D-xylulose 5-phosphate + CO2 (R05636, EC 2.2.1.7). Catalysed by 1-deoxy-D-xylulose-5-phosphate synthase: HYPDE_24933, HYPDE_28633.
- [Enzyme]-cysteine + L-Cysteine => [Enzyme]-S-sulfanylcysteine. [Enzyme]-cysteine + L-Cysteine <=> [Enzyme]-S-sulfanylcysteine + L-Alanine (R07460, EC 2.8.1.7). Catalysed by cysteine desulfurase: HYPDE_35363.
